AGORA2 Salmonella enterica subsp enterica serovar Typhi str CR0044: Lipopolysaccharide biosynthesis
Organism: Salmonella enterica subsp enterica serovar Typhi str CR0044
30 reactions and 33 genes.

1. 3-deoxy-D-manno-octulosonic-acid 8-phosphate synthease, reversible (KDOPSr), EC 2.5.1.55
   D-Arabinose 5-phosphate + Water + Phosphoenolpyruvate ⇌ 3-Deoxy-D-manno-octulosonate 8-phosphate + hydrogenphosphate  (cytosol)
   Genes: Y3Y_RS0112025

2. 3-deoxy-manno-octulosonate-8-phosphatase (KDOPP), EC 3.1.3.45
   Water + 3-Deoxy-D-manno-octulosonate 8-phosphate → 3-Deoxy-D-manno-2-octulosonate + hydrogenphosphate  (cytosol)
   Genes: Y3Y_RS0102615

3. 3-deoxy-manno-octulosonate cytidylyltransferase (KDOCT2), EC 2.7.7.38
   CTP + 3-Deoxy-D-manno-2-octulosonate → CMP-3-deoxy-D-manno-octulosonate + Diphosphate  (cytosol)
   Genes: (WP_000011583.1 or Y3Y_RS0104035) or (Y3Y_RS0111590 or WP_000922422.1)

4. 3-deoxy-D-manno-octulosonic acid transferase (CDOSKT), EC 2.4.99.13
   CMP-3-deoxy-D-manno-octulosonate + KDO-lipid IV(A) ⇌ CMP + proton + KDO(2)-lipid IV(A)  (cytosol)

5. Endotoxin Synthesis (lauroyl transferase) (EDTXS1), EC 2.3.1.-
   Dodecanoyl-ACP (n-C12:0ACP) + KDO(2)-lipid IV(A) → acyl carrier protein + KDO(2)-lipid IV(A) with laurate  (cytosol)
   Genes: Y3Y_RS0103295 or Y3Y_RS0101115 or WP_000163974.1 or Y3Y_RS0113645

6. Endotoxin Synthesis (myristoyl transferase) (EDTXS2), EC 2.3.1.-
   KDO(2)-lipid IV(A) with laurate + Myristoyl-ACP (n-C14:0ACP) → acyl carrier protein + KDO(2)-lipid (A)  (cytosol)
   Genes: WP_000448401.1

7. heptosyltransferase I (LPS core synthesis) (HEPT1), EC 2.4.1.-
   ADP-L-glycero-D-manno-heptose + KDO(2)-lipid (A) → ADP + proton + heptosyl-kdo2-lipidA  (cytosol)
   Genes: Y3Y_RS0100495

8. heptosyltransferase II (LPS core synthesis) (HEPT2), EC 2.4.1.-
   ADP-L-glycero-D-manno-heptose + heptosyl-kdo2-lipidA → ADP + proton + heptosyl-heptosyl-kdo2-lipidA  (cytosol)
   Genes: Y3Y_RS0100500

9. LPS heptose kinase I (LPS core synthesis) (HEPK1), EC 2.7.1.166
   ATP + heptosyl-heptosyl-kdo2-lipidA → ADP + proton + phospho-heptosyl-heptosyl-kdo2-lipidA  (cytosol)
   Genes: Y3Y_RS0100445

10. heptosyltransferase III (LPS core synthesis) (HEPT3), EC 2.4.1.-
   ADP-L-glycero-D-manno-heptose + phospho-heptosyl-heptosyl-kdo2-lipidA → ADP + proton + heptosyl-phospho-heptosyl-heptosyl-kdo2-lipidA  (cytosol)
   Genes: Y3Y_RS0100435

11. LPS heptose kinase II (LPS core synthesis) (HEPK2), EC 2.7.1.167
   ATP + heptosyl-phospho-heptosyl-heptosyl-kdo2-lipidA → ADP + proton + phospho-heptosyl-phospho-heptosyl-heptosyl-kdo2-lipidA  (cytosol)
   Genes: Y3Y_RS0100475

12. 3-deoxy-D-manno-octulosonic acid transferase III (LPS core biosynthesis) (MOAT3C), EC 2.4.99.12
   CMP-3-deoxy-D-manno-octulosonate + phospho-heptosyl-phospho-heptosyl-heptosyl-kdo2-lipidA → CMP + proton + kdo-phospho-heptosyl-phospho-heptosyl-heptosyl-kdo2-lipidA  (cytosol)
   Genes: Y3Y_RS0100480

13. rhamnosyltransferase I (LPS core biosynthesis) (RHAT1), EC 2.4.1.-
   dTDP-L-rhamnose + kdo-phospho-heptosyl-phospho-heptosyl-heptosyl-kdo2-lipidA → dTDP + proton + inner core oligosaccharide lipid A (E coli)  (cytosol)

14. glucosyltransferase I (LPS core synthesis) (GLCTR1), EC 2.4.1.-
   inner core oligosaccharide lipid A (E coli) + UDPglucose → glucosyl-inner core oligosaccharide lipid A + proton + UDP  (cytosol)
   Genes: Y3Y_RS0100440

15. galactosyltransferase I (LPS core synthesis) (GALT1), EC 2.4.1.-
   glucosyl-inner core oligosaccharide lipid A + UDPglucose → galactosyl-glucosyl-inner core oligosaccharide lipid A + proton + UDP  (cytosol)
   Genes: Y3Y_RS0100460

16. glucosyltransferase II (LPS core synthesis) (GLCTR2), EC 2.4.1.-
   galactosyl-glucosyl-inner core oligosaccharide lipid A + UDPglucose → glucosyl-galactosyl-glucosyl-inner core oligosaccharide lipid A + proton + UDP  (cytosol)

17. glucosyltransferase III (LPS core synthesis) (GLCTR3), EC 2.4.1.-
   glucosyl-galactosyl-glucosyl-inner core oligosaccharide lipid A + UDPglucose → glucosyl-glucosyl-galactosyl-glucosyl-inner core oligosaccharide lipid A + proton + UDP  (cytosol)

18. heptosyltransferase IV (LPS core synthesis) (HEPT4), EC 2.4.1.56
   ADP-L-glycero-D-manno-heptose + glucosyl-glucosyl-galactosyl-glucosyl-inner core oligosaccharide lipid A → ADP + core oligosaccharide lipid A + proton  (cytosol)
   Genes: Y3Y_RS0100485

19. 3-deoxy-D-manno-octulosonic acid transferase (MOAT), EC 2.4.99.12
   CMP-3-deoxy-D-manno-octulosonate + 2,3,23-Tetrakis(beta-hydroxymyristoyl)-D-glucosaminyl-1,6-beta-D-glucosamine 1,4-bisphosphate → CMP + proton + KDO-lipid IV(A)  (cytosol)

20. sedoheptulose 7-phosphate isomerase (reversible) (S7PIr), EC 5.3.1.-
   Sedoheptulose 7-phosphate ⇌ D-Glycero-D-manno-heptose 7-phosphate  (cytosol)

21. D-glycero-D-manno-heptose 7-phosphate kinase (GMHEPK), EC 2.7.1.167, 2.7.7.70
   ATP + D-Glycero-D-manno-heptose 7-phosphate → ADP + D-Glycero-D-manno-heptose 1,7-bisphosphate + proton  (cytosol)

22. D-glycero-D-manno-heptose 1,7-bisphosphate phosphatase (GMHEPPA), EC 3.1.3.82, 3.1.3.83
   D-Glycero-D-manno-heptose 1,7-bisphosphate + Water → D-Glycero-D-manno-heptose 1-phosphate + hydrogenphosphate  (cytosol)
   Genes: Y3Y_RS0108175 or WP_000840119.1

23. D-glycero-D-manno-hepose 1-phosphate adenyltransferase (GMHEPAT), EC 2.7.1.167, 2.7.7.70
   ATP + D-Glycero-D-manno-heptose 1-phosphate + proton → ADP-D-glycero-D-manno-heptose + Diphosphate  (cytosol)

24. ADP-D-glycero-D-manno-heptose epimerase (AGMHE), EC 5.1.3.20
   ADP-D-glycero-D-manno-heptose → ADP-L-glycero-D-manno-heptose  (cytosol)
   Genes: Y3Y_RS0100505

25. dTDP-4-dehydrorhamnose reductase, reversible (TDPDRRr), EC 1.1.1.133
   dTDP-4-dehydro-6-deoxy-L-mannose(2-) + proton + Nicotinamide adenine dinucleotide phosphate - reduced ⇌ dTDP-L-rhamnose + Nicotinamide adenine dinucleotide phosphate  (cytosol)
   Genes: Y3Y_RS0109740 or Y3Y_RS0109740

26. UDP-3-O-acetylglucosamine deacetylase (UHGADA), EC 3.5.1.108
   Water + UDP-3-O-(3-hydroxytetradecanoyl)-N-acetylglucosamine → Acetate + UDP-3-O-(3-hydroxytetradecanoyl)-D-glucosamine  (cytosol)
   Genes: WP_000595474.1 or Y3Y_RS0106580

27. UDP-3-O-(3-hydroxymyristoyl)glucosamine acyltransferase (U23GAAT), EC 2.3.1.191
   (R)-3-Hydroxytetradecanoyl-[acyl-carrier protein] + UDP-3-O-(3-hydroxytetradecanoyl)-D-glucosamine → acyl carrier protein + proton + UDP-2,3-bis(3-hydroxytetradecanoyl)glucosamine  (cytosol)
   Genes: Y3Y_RS0111570

28. Lipid A disaccaride synthase (LPADSS), EC 2.4.1.182
   2,3-Bis(3-hydroxytetradecanoyl)-beta-D-glucosaminyl 1-phosphate + UDP-2,3-bis(3-hydroxytetradecanoyl)glucosamine → proton + Lipid A Disaccharide + UDP  (cytosol)
   Genes: Y3Y_RS0111555 or WP_000741216.1

29. Tetraacyldisaccharide 4kinase (TDSK), EC 2.7.1.130
   ATP + Lipid A Disaccharide → ADP + proton + 2,3,23-Tetrakis(beta-hydroxymyristoyl)-D-glucosaminyl-1,6-beta-D-glucosamine 1,4-bisphosphate  (cytosol)
   Genes: Y3Y_RS0115805 or Y3Y_RS0104050 or WP_000740756.1

30. UDP-sugar hydrolase (USHD), EC 3.6.1.45
   Water + UDP-2,3-bis(3-hydroxytetradecanoyl)glucosamine → 2 proton + 2,3-Bis(3-hydroxytetradecanoyl)-beta-D-glucosaminyl 1-phosphate + UMP  (cytosol)
   Genes: Y3Y_RS0107675